AGORA2 Actinobacillus pleuropneumoniae serovar 11 str 56153: Cholesterol metabolism
Organism: Actinobacillus pleuropneumoniae serovar 11 str 56153
5 reactions and 5 genes.

1. Dimethylallyltranstransferase, EC 2.5.1.1
   Dimethylallyl diphosphate + Isopentenyl diphosphate → Geranyl diphosphate + Diphosphate  (cytosol)
   Genes: unknown gene and APPSER11_RS10595 and APPSER11_RS04250 and unknown gene

2. Geranyltranstransferase, EC 2.5.1.10
   Geranyl diphosphate + Isopentenyl diphosphate → Farnesyl diphosphate + Diphosphate  (cytosol)
   Genes: (APPSER11_RS10595 and unknown gene and APPSER11_RS04250 and unknown gene) or APPSER11_RS04250

3. Farnesyltranstransferase, EC 2.5.1.29
   Farnesyl diphosphate + Isopentenyl diphosphate → 2-trans,6-trans,10-trans-geranylgeranyl diphosphate(3-) + Diphosphate  (cytosol)
   Genes: APPSER11_RS10595

4. Farnesyltranstransferase (Trans, Trans, Cis-Geranylgeranyl Diphosphate-Generating), EC 2.5.1.-
   Farnesyl diphosphate + Isopentenyl diphosphate → Diphosphate + trans,trans,cis-Geranylgeranyl diphosphate  (cytosol)
   Genes: APPSER11_RS02195

5. Squalene epoxidase (nad[c])
   H+ + NADH + O2 + squalene → (S)-2,3-epoxysqualene + H2O + NAD+  (cytosol)
   Genes: WP_005609720.1 or sodC